iCN718 strain model 470.1405: Sulfur metabolism
Organism: Acinetobacter baumannii strain 470.1405
6 reactions and 6 genes.

1. Sulfate adenylyltransferase, EC 2.7.7.4
   ATP C10H12N5O13P3 + H+ + Sulfate => Adenosine 5'-phosphosulfate + Diphosphate  (cytosol)
   Genes: ABAYE2790 and ABAYE2791

2. Adenylyl-sulfate kinase, EC 2.7.1.25
   Adenosine 5'-phosphosulfate + ATP C10H12N5O13P3 => ADP C10H12N5O10P2 + H+ + 3'-Phosphoadenylyl sulfate  (cytosol)
   Genes: ABAYE2790

3. Phosphoadenylyl-sulfate reductase (thioredoxin), EC 1.8.4.8
   3'-Phosphoadenylyl sulfate + Reduced thioredoxin => 2 H+ + Adenosine 3',5'-bisphosphate + Sulfite + Oxidized thioredoxin  (cytosol)
   Genes: ABAYE0709

4. 3',5'-bisphosphate nucleotidase, EC 3.1.3.7, 3.1.3.97
   H2O + Adenosine 3',5'-bisphosphate => AMP C10H12N5O7P + Phosphate  (cytosol)
   Genes: ABAYE2037

5. Sulfite reductase (NADPH2), EC 1.8.1.2
   5 H+ + 3 NADPH + Sulfite => 3 H2O + Hydrogen sulfide + 3 NADP+  (cytosol)
   Genes: ABAYE0634 or ABAYE0682

6. SULRSI
   3 H2O + 3 NADP+ + Selenite => 4 H+ + 3 NADPH + Selenate  (cytosol)
   Genes: ABAYE0634

Genes: ABAYE2790, ABAYE2791, ABAYE0709, ABAYE0634, ABAYE0682, ABAYE2037